oleate beta-oxidation (thioesterase-dependent, yeast) in Serinicoccus marinus
Subsystem of Serinicoccus-marinus (paromita98/RECONSTRUCTION-OF-GENOME-SCALE-METABOLIC-MODEL), a genome-scale metabolic model of Serinicoccus marinus. It holds 5 reactions.

1. 3-cis-Dodecenoyl-CoA delta3-cis-delta2-trans-isomerase (rxn02869_c0), EC 5.3.3.8
   (3Z)-Dodecenoyl-CoA <=> H+ + (2E)-Dodecenoyl-CoA  (cytosol)
   KEGG R04100; MetaNetX MNXR108657

2. cis,cis-3,6-Dodecadienoyl-CoA delta3-cis-delta2-trans-isomerase (rxn03254_c0), EC 5.3.3.8
   cis,cis-3,6-Dodecadienoyl-CoA <=> trans,cis-Lauro-2,6-dienoyl-CoA  (cytosol)
   KEGG R04756; MetaNetX MNXR109096

3. hexadecenoyl-coa cis-trans isomerization (rxn08706_c0), EC 5.3.3.8
   Hexadecenoyl-CoA => H+ + (2E)-Hexadecenoyl-CoA  (cytosol)

4. Octadecenoyl-coa cis-trans isomerization (rxn09038_c0), EC 5.3.3.8
   Octadecenoyl-CoA => (2E)-Octadecenoyl-CoA  (cytosol)

5. tetradecenoyl-coa cis-trans isomerization (rxn09288_c0), EC 5.3.3.8
   Tetradecenoyl-CoA => H+ + (2E)-Tetradecenoyl-CoA  (cytosol)